De Novo Triacylglycerol Biosynthesis TG(22:0/8:0/i-17:0) (SMP0109906, PW110949)

Organism: Bos taurus
Category: Metabolic

Summary
A triglyceride (TG, triacylglycerol, TAG, or triacylglyceride) is an ester derived from glycerol and three fatty acids. Triglycerides are the main constituents of body fat in humans and other animals, as well as vegetable fat. They are also present in the blood to enable the bidirectional transference of adipose fat and blood glucose from the liver, and are a major component of human skin oils (Wikipedia). De novo biosynthesis of triglycerides is also known as the phosphatidic acid pathway, and it is mainly associated with the liver and adipose tissue. All membrane-localized enzymes are coloured dark green in the image. First, dihydroxyacetone phosphate (or glycerone phosphate) from glycolysis is used by the cytosolic enzyme glycerol-3-phosphate dehydrogenase [NAD(+)] to synthesize sn-glycerol 3-phosphate. Second, the mitochondrial outer membrane enzyme glycerol-3-phosphate acyltransferase esterifies an acyl-group to the sn-1 position of sn-glycerol 3-phosphate to form 1-acyl-sn-glycerol 3-phosphate (lysophosphatidic acid or LPA). The next three steps are localized to the endoplasmic reticulum membrane. The enzyme 1-acyl-sn-glycerol-3-phosphate acyltransferase converts LPA into phosphatidic acid (1,2-diacyl-sn-glycerol 3-phosphate) by esterifying an acyl-group to the sn-2 position of the glycerol backbone. Next, magnesium-dependent phosphatidate phosphatase catalyzes the conversion of phosphatidic acid into diacylglycerol. Last, the enzyme diacylglycerol O-acyltransferase synthesizes triacylglycerol from diacylglycerol and a fatty acyl-CoA.

Steps
1. NADH + Dihydroxyacetone phosphate + Hydrogen Ion => NAD + Glycerol 3-phosphate; enzyme: Glycerol-3-phosphate dehydrogenase [NAD(+)], cytoplasmic (GPD1)
2. Docosanoyl-CoA + Glycerol 3-phosphate => Coenzyme A + LPA(22:0/0:0); enzyme: Dihydroxyacetone phosphate acyltransferase (GNPAT)
3. Transport: LPA(22:0/0:0) [Mitochondrial Outer Membrane] => LPA(22:0/0:0) [Endoplasmic Reticulum Membrane]
4. Octanoyl-CoA + LPA(22:0/0:0) => Coenzyme A + PA(22:0/8:0); enzyme: 1-acyl-sn-glycerol-3-phosphate acyltransferase alpha (AGPAT1)
5. Water + PA(22:0/8:0) => DG(22:0/8:0/0:0) + Phosphate; enzyme: Lipin 1 (LPIN1)
6. DG(22:0/8:0/0:0) + Isoheptadecanoyl-CoA => Coenzyme A + TG(22:0/8:0/i-17:0); enzyme: Diacylglycerol O-acyltransferase 1 (DGAT1)

Linked pathways
Glycolysis via Dihydroxyacetone phosphate

Proteins
Glycerol-3-phosphate dehydrogenase [NAD(+)], cytoplasmic (GPD1, Q5EA88); Dihydroxyacetone phosphate acyltransferase (GNPAT, A4IF87); Lipin 1 (LPIN1, E1BPE8); Diacylglycerol O-acyltransferase 1 (DGAT1, Q8MK44); 1-acyl-sn-glycerol-3-phosphate acyltransferase alpha (AGPAT1, Q95JH2)

Metabolites
Coenzyme A; DG(22:0/8:0/0:0); Dihydroxyacetone phosphate; Docosanoyl-CoA; Glycerol 3-phosphate; Hydrogen Ion; Isoheptadecanoyl-CoA; LPA(22:0/0:0); NAD; NADH; Octanoyl-CoA; PA(22:0/8:0); Phosphate; TG(22:0/8:0/i-17:0); Water